BtaSBML2964 (kaist-sbml/BtaSBML2964): Butanoate metabolism
Organism: Homo sapiens
9 reactions and 19 genes.

- AKG + FADH2 -> 2-hydroxyglutarate + FAD in the cytosol. 2-Hydroxyglutarate:(acceptor) 2-oxidoreductase (EC 1.1.99.2), encoded by L2HGDH.
- AKG + H+ + NADH -> 2-hydroxyglutarate + NAD+ in the cytosol. MAR00719 (EC 1.1.1.95), encoded by PHGDH.
- acetoacetate + ATP + CoA -> acetoacetyl-CoA + AMP + PPi in the cytosol. Acetoacetate:CoA ligase (AMP-forming) (EC 6.2.1.16), encoded by AACS. PMID 4073493.
- acetoacetyl-CoA + CoA <-> 2 acetyl-CoA in the cytosol. acetyl-CoA:acetyl-CoA C-acetyltransferase (EC 2.3.1.9), encoded by ACAT2. PMID 10064897, 10806397, 1121274, 11330060, 15733928, 1679347, 16927236, 17236799, 1735445, 1979337, 3194209, 6131897, 6378901, 7911016, 8241273.
- butyryl-CoA + FAD -> crotonyl-CoA + FADH2 in the mitochondria. butanoyl-CoA:electron-transfer flavoprotein 2,3-oxidoreductase (EC 1.3.99.3), encoded by ACAD9 or ACAD10 or ACADM or ACAD11 or ACAD8 or ACADSB or ACADS. PMID 13295225, 3597357.
- (R)-3-hydroxybutanoyl-CoA <-> crotonyl-CoA + H2O in the mitochondria. (3R)-3-hydroxybutanoyl-CoA hydro-lyase (EC 4.2.1.55), encoded by ECHDC2.
- (R)-3-hydroxybutanoate + NAD+ <-> acetoacetate + H+ + NADH in the mitochondria. (R)-3-Hydroxybutanoate:NAD+ oxidoreductase (EC 1.1.1.30), encoded by BDH2 or BDH1. PMID 1639787, 3355176, 3705199, 475768, 719045, 7686368, 8608144, 8679568.
- acetoacetyl-CoA + acetyl-CoA + H2O -> CoA + H+ + HMG-CoA in the peroxisome. acetyl-CoA:acetoacetyl-CoA C-acetyltransferase (thioester-hydrolysing, carboxymethyl-forming) (EC 2.3.3.10), encoded by HMGCS1. PMID 11087424, 11108725, 1358203, 7893153.
- 2-hydroxybutyrate + NAD+ <-> 2-oxobutyrate + H+ + NADH in the cytosol. 2-hydroxybutyrate:NAD+ oxidoreductase (EC 1.1.1.27), encoded by LDHB or UEVLD or LDHC or LDHAL6B.